A KEGG organism pathway
Organism: Neisseria meningitidis MC58 (serogroup B) (Prokaryotes > Bacteria > Betaproteobacteria > Neisseria)
Projected from a reference pathway through KEGG orthologs, so not all of it need apply to this organism.

[Reactions]
  Phenylpyruvate <=> L-Phenylalanine. L-Phenylalanine + 2-Oxoglutarate <=> Phenylpyruvate + L-Glutamate (R00694, EC 2.6.1.1, 2.6.1.57, 2.6.1.9). Catalysed by aspartate aminotransferase: aspC (NMB0540); histidinol-phosphate aminotransferase: hisC (NMB1582); aromatic-amino-acid transaminase: tyrB (NMB1678).
  D-Phenylalanine => Phenylpyruvate. D-Phenylalanine + H2O + Quinone <=> Phenylpyruvate + Ammonia + Hydroquinone (R01374, EC 1.4.5.1). Catalysed by D-amino-acid dehydrogenase: dadA (NMB0176).

This pathway is Phenylalanine metabolism - Neisseria meningitidis MC58 (serogroup B).
KEGG pathway nme00360
Class: Metabolism > Amino acid metabolism
